One subsystem of 44275.5 (emmamglass/PATHGENN), a genome-scale metabolic model of Leptospira interrogans serovar Copenhageni: 18 reactions and 25 genes.
The model file names no subsystems; reactions are grouped by the subsystem or pathway that their identifiers have in BiGG, VMH, KEGG or MetaCyc, so a group may be only a fragment of its pathway.
The model names genes by KEGG entries, such as lil:LA_0366. These are probably homologs, not this organism's own genes.

reaction | equation | compartment | EC | gene rule | PMID
3Php Transaminase | 2-Oxoglutarate + phosphoserine <=> L-Glutamate + 3-Phosphonooxypyruvate | cytosol | 2.6.1.52 | lil:LA_0366 | -
Phosphoglycerate Dehydrogenase | NAD + 3-Phosphoglycerate <=> NADH + H+ + 3-Phosphonooxypyruvate | cytosol | 1.1.1.95 | fat:DVK85_06060 or lil:LA_1629 or lis:LIL_12111 | -
R09800 | Ectoine + H2O <=> (2S)-2-acetamido-4-aminobutanoate | cytosol | 3.5.4.44 | htq:FRZ44_08400 | -
ATP:L-homoserine O-phosphotransferase | ATP + L-Homoserine => ADP + H+ + O-Phospho-L-homoserine | cytosol | 2.7.1.39 | lic:LIC_11786 | -
O-Phospho-L-homoserine phospho-lyase (adding water) | O-Phospho-L-homoserine + H2O => Phosphate + L-Threonine | cytosol | 4.2.3.1, 4.2.99.2 | camp:CFT03427_1061 or lil:LA_3747 | -
Aminoacetone:Oxygen Oxidoreductase(Deaminating) | Aminoacetone + H2O + O2 => NH3 + H2O2 + 2-Oxopropanal | cytosol | 1.4.3.21, 1.4.3.4 | grs:C7S20_17155 or cthe:Chro_2389 | -
Aspartate Kinase | ATP + L-Aspartate <=> ADP + 4-Phospho-L-aspartate | cytosol | 2.7.2.4 | lil:LA_0693 | -
Aspartate-Semialdehyde Dehydrogenase | 4-Phospho-L-aspartate + NADPH + H+ <=> L-Aspartate4-semialdehyde + NADP + Phosphate | cytosol | 1.2.1.11 | kci:CKCE_0405 or lic:LIC_20266 | -
Homoserine Dehydrogenase | NAD + L-Homoserine <=> NADH + H+ + L-Aspartate4-semialdehyde | cytosol | 1.1.1.3 | lic:LIC_10571 | -
Homoserine Dehydrogenase | NADP + L-Homoserine <=> NADPH + H+ + L-Aspartate4-semialdehyde | cytosol | 1.1.1.3 | lic:LIC_10571 | -
L-O-Phosphoserine phosphohydrolase | H2O + phosphoserine => Phosphate + L-Serine | cytosol | 3.1.3.3 | lil:LA_2145 | -
Cdp-Diacylglycerol:L-Serine 3-Phosphatidyltransferase | L-Serine + CDP-diacylglycerol <=> ps_BS + CMP + H+ | cytosol | 2.7.8.8 | lil:LA_1451 | -
Tryptophan Synthase | L-Serine + Indoleglycerol phosphate <=> H2O + L-Tryptophan + Glyceraldehyde3-phosphate | cytosol | 4.2.1.20 | lil:LA_3288 or lil:LA_3289 | -
5,10-Methylenetetrahydrofolate:glycine hydroxymethyltransferase | L-Serine + Tetrahydrofolate <=> H2O + Glycine + 5-10-Methylenetetrahydrofolate | cytosol | 2.1.2.1 | lil:LA_1409 | -
Glycine-Cleavage Complex (Lipoylprotein), Mitochondrial | Glycine + H+ + Lipoylprotein <=> CO2 + S-Aminomethyldihydrolipoylprotein | cytosol | 1.4.4.2 | lic:LIC_10309 | -
S-Aminomethyldihydrolipoylprotein:(6S)-Tetrahydrofolate Aminomethyltransferase (Ammonia-Forming) | S-Aminomethyldihydrolipoylprotein + Tetrahydrofolate <=> NH3 + 5-10-Methylenetetrahydrofolate + Dihydrolipolprotein | cytosol | 2.1.2.10 | lil:LA_0362 | -
dihydrolipoylprotein:NAD+ oxidoreductase | Dihydrolipolprotein + NAD <=> Lipoylprotein + NADH + H+ | cytosol | 1.8.1.4 | lic:LIC_11803 or lic:LIC_11159 or lic:LIC_12475 | -
choline,reduced-ferredoxin:oxygen oxidoreductase | O2 + 2 H+ + Choline + 2 Reducedferredoxin <=> Betaine aldehyde + 2 H2O + 2 Oxidizedferredoxin | cytosol | 1.14.15.7 | lie:LIF_A0904 | -

Subsystem: Glycine, serine and threonine metabolism